One subsystem of 1055532.3 (emmamglass/PATHGENN), a genome-scale metabolic model of Helicobacter pylori Aklavik86: 10 reactions and 9 genes.
The model file names no subsystems; reactions are grouped by the subsystem or pathway that their identifiers have in BiGG, VMH, KEGG or MetaCyc, so a group may be only a fragment of its pathway.
The model names genes by KEGG entries, such as hpyk:HPAKL86_01105. These are probably homologs, not this organism's own genes.

- 4--cytidine5-diphospho-2-C-methyl-D-erythritol + ATP <-> 2-phospho-4--cytidine5-diphospho-2-C-methyl-D-erythritol + ADP + H+ in the cytosol. Cdp-Me Kinase (EC 2.7.1.148), encoded by hpyk:HPAKL86_01105.
- 2-C-methyl-D-erythritol4-phosphate + NADP <-> NADPH + H+ + 1-deoxy-D-xylulose5-phosphate in the cytosol. 1-Deoxy-D-xylulose-5-phosphate isomeroreductase (EC 1.1.1.267), encoded by hpyk:HPAKL86_01670.
- 2-C-methyl-D-erythritol2-4-cyclodiphosphate + CMP -> 2-phospho-4--cytidine5-diphospho-2-C-methyl-D-erythritol in the cytosol. 2-C-methyl-D-erythritol 2,4-cyclodiphosphate synthase (EC 4.6.1.12), encoded by hpyk:HPAKL86_03210.
- 2 H+ + 2-C-methyl-D-erythritol2-4-cyclodiphosphate + 2 Reducedferredoxin <-> H2O + 1-Hydroxy-2-methyl-2-butenyl 4-diphosphate + 2 Oxidizedferredoxin in the cytosol. (E)-4-hydroxy-3-methylbut-2-en-1-yl-diphosphate:oxidized ferredoxin (EC 1.17.7.1), encoded by hpyk:HPAKL86_04515.
- 1-Hydroxy-2-methyl-2-butenyl 4-diphosphate + NADH + H+ -> DMAPP + H2O + NAD in the cytosol. (E)-4-hydroxy-3-methylbut-2-en-1-yl diphosphate reductase (EC 1.17.1.2), encoded by hpu:HPCU_05340 or piv:NCTC13079_00754.
- Isopentenyldiphosphate + DMAPP -> PPi + H+ + Geranyldiphosphate in the cytosol. (2E,6E)-farnesyl diphosphate synthetase (EC 2.5.1.1), encoded by hpyk:HPAKL86_03400.
- Geranyldiphosphate + Isopentenyldiphosphate -> Farnesyldiphosphate + PPi + H+ in the cytosol. (2E,6E)-farnesyl diphosphate synthase (EC 2.5.1.10), encoded by hpyk:HPAKL86_03400.
- 5 Isopentenyldiphosphate + Farnesyldiphosphate -> 5 PPi + 5 H+ + Farnesylfarnesylgeraniol in the cytosol. (2E,6E)-Farnesyl-Diphosphate:Isopentenyl-Diphosphate Farnesyltranstransferase (Adding 5 Isopentenyl Units) (EC 2.5.1.90), encoded by hpyk:HPAKL86_02175.
- NADPH + H+ + 1-Hydroxy-2-methyl-2-butenyl 4-diphosphate -> Isopentenyldiphosphate + H2O + NADP in the cytosol. (E)-4-hydroxy-3-methylbut-2-en-1-yl diphosphate reductase (EC 1.17.1.2), encoded by hpu:HPCU_05340 or piv:NCTC13079_00754.
- trans,trans,cis-Geranylgeranyl diphosphate + 7 Isopentenyldiphosphate -> 7 PPi + 7 H+ + Bactoprenyl diphosphate in the cytosol. Di-Trans,Poly-Cis-Decaprenyl-Diphosphate:Isopentenyl-Diphosphate (EC 2.5.1.31), encoded by hpyk:HPAKL86_01270.

Genes: hpu:HPCU_05340, piv:NCTC13079_00754, hpyk:HPAKL86_01105, hpyk:HPAKL86_01670, hpyk:HPAKL86_03400, hpyk:HPAKL86_03210, hpyk:HPAKL86_02175, hpyk:HPAKL86_04515, hpyk:HPAKL86_01270

Subsystem: Terpenoid backbone biosynthesis